Phenylalanine, tyrosine and tryptophan biosynthesis in Spirosoma linguale
Subsystem of 108.0 (lanl/friendlyNets), a genome-scale metabolic model of Spirosoma linguale. It holds 18 reactions and 20 genes.
The model file names no subsystems; reactions are grouped by the subsystem or pathway that their identifiers have in BiGG, VMH, KEGG or MetaCyc, so a group may be only a fragment of its pathway.

1. ATP:shikimate 3-phosphotransferase, EC 2.7.1.71
   Shikimate + ATP → 3-phosphoshikimate + ADP + H+  (cytosol)
   Genes: ADB38334.1

2. Phosphoenolpyruvate:3-phosphoshikimate 5-O-(1-carboxyvinyl)-transferase, EC 2.5.1.19
   Phosphoenolpyruvate + 3-phosphoshikimate ⇌ Phosphate + 5-O--1-Carboxyvinyl-3-phosphoshikimate  (cytosol)
   Genes: ADB38944.1

3. 5-O-(1-Carboxyvinyl)-3-phosphoshikimate phosphate-lyase (chorismate-forming), EC 4.2.3.5
   5-O--1-Carboxyvinyl-3-phosphoshikimate → Phosphate + Chorismate  (cytosol)
   Genes: ADB41047.1

4. Chorismate pyruvate-lyase (amino-accepting), EC 4.1.3.27
   Chorismate + L-Glutamine → Anthranilate + Pyruvate + L-Glutamate + H+  (cytosol)
   Genes: ADB41438.1 and (ADB41439.1 or ADB36718.1)

5. N-(5-Phospho-D-ribosyl)anthranilate:pyrophosphate phosphoribosyl-transferase, EC 2.4.2.18
   Anthranilate + PRPP → PPi + H+ + N-5-phosphoribosyl-anthranilate  (cytosol)
   Genes: ADB41440.1

6. N-(5-Phospho-beta-D-ribosyl)anthranilate ketol-isomerase, EC 5.3.1.24
   N-5-phosphoribosyl-anthranilate ⇌ 1-(2-carboxyphenylamino)-1-deoxyribulose 5-phosphate  (cytosol)
   Genes: ADB36435.1 or ADB41442.1 or ADB37002.1

7. 1-(2-Carboxyphenylamino)-1-deoxy-D-ribulose-5-phosphate carboxy-lyase(cyclizing), EC 4.1.1.48
   H+ + 1-(2-carboxyphenylamino)-1-deoxyribulose 5-phosphate → H2O + CO2 + Indoleglycerol phosphate  (cytosol)
   Genes: ADB41441.1

8. (1S,2R)-1-C-(indol-3-yl)glycerol 3-phosphate D-glyceraldehyde-3-phosphate-lyase, EC 4.1.2.8, 4.2.1.20
   Indoleglycerol phosphate ⇌ Glyceraldehyde3-phosphate + indol  (cytosol)
   Genes: ADB41445.1 and ADB41446.1

9. L-serine hydro-lyase (adding indole; L-tryptophan-forming), EC 4.2.1.122, 4.2.1.20
   L-Serine + indol → H2O + L-Tryptophan  (cytosol)
   Genes: ADB41445.1 and ADB41446.1

10. Chorismate pyruvatemutase, EC 5.4.99.5
   Chorismate → Prephenate  (cytosol)
   Genes: ADB38584.1 or ADB41696.1 or ADB38584.1

11. Prephenate:NAD+ oxidoreductase(decarboxylating), EC 1.3.1.12
   Prephenate + NAD → p-hydroxyphenylpyruvate + NADH + CO2  (cytosol)
   Genes: ADB42499.1 or ADB38944.1

12. Prephenate:NADP+ oxidoreductase(decarboxylating), EC 1.3.1.13
   NADP + Prephenate → NADPH + CO2 + p-hydroxyphenylpyruvate  (cytosol)
   Genes: ADB42499.1

13. prephenate hydro-lyase (decarboxylating; phenylpyruvate-forming), EC 4.2.1.51, 4.2.1.91
   H+ + Prephenate → H2O + CO2 + Phenylpyruvate  (cytosol)
   Genes: ADB38584.1 or ADB41696.1 or ADB38584.1

14. chorismate pyruvate-lyase (amino-accepting; anthranilate-forming), EC 4.1.3.27
   NH3 + Chorismate → H2O + Pyruvate + H+ + Anthranilate  (cytosol)
   Genes: ADB41438.1 and (ADB41439.1 or ADB36718.1)

15. Shikimate:NADP+ 3-oxidoreductase, EC 1.1.1.25, 1.1.1.282
   NADP + Shikimate ⇌ 3-Dehydroshikimate + NADPH + H+  (cytosol)
   Genes: ADB36768.1

16. Phosphoenolpyruvate:D-erythrose-4-phosphate C-(1-carboxyvinyl)transferase (phosphate hydrolysing, 2-carboxy-2-oxoethyl-forming), EC 2.5.1.54, 4.1.2.15
   H2O + Phosphoenolpyruvate + D-Erythrose4-phosphate → Phosphate + DAHP  (cytosol)
   Genes: ADB41696.1

17. 2-Dehydro-3-deoxy-D-arabino-heptonate 7-phosphate phosphate-lyase (cyclyzing), EC 4.2.3.4
   DAHP → 5-Dehydroquinate + Phosphate  (cytosol)
   Genes: ADB36157.1 or ADB39481.1

18. 3-Dehydroquinate hydro-lyase, EC 4.2.1.10
   5-Dehydroquinate → H2O + 3-Dehydroshikimate  (cytosol)
   Genes: ADB38455.1

Genes: ADB41445.1, ADB41446.1, ADB38334.1, ADB42499.1, ADB38944.1, ADB36157.1, ADB39481.1, ADB41438.1, ADB41439.1, ADB36718.1, ADB38584.1, ADB41696.1, ADB36768.1, ADB41047.1, ADB36435.1, ADB41442.1, ADB37002.1, ADB41440.1, ADB38455.1, ADB41441.1